Ubiquinone and other terpenoid-quinone biosynthesis in Mannheimia succiniciproducens (strain MBEL55E)
Subsystem of Path2Models BMID000000141499, a genome-scale metabolic model of Mannheimia succiniciproducens (strain MBEL55E). It holds 10 reactions and 18 genes.
The model assigns no subsystems; reactions are grouped by the KEGG pathway of their KEGG reaction, so a group may be only a fragment of its pathway. Arrows are two-way because the pipeline did not curate directions.

reaction | equation | compartment | EC | gene rule | PMID
MNXR32993_i: 4-(2-carboxyphenyl)-4-oxobutanoyl-CoA dehydratase (cyclizing) | H2O + 1,4-dihydroxy-2-naphthoyl-CoA(4-) <-> H(+) + 4-(2'-carboxyphenyl)-4-oxobutyryl-CoA | intracellular | 4.1.3.36 | MS1792 or MetaCyc_GHGM_1846_MONOMER | -
MNXR33936_i: O-Succinylbenzoate:CoA ligase (AMP-forming) | diphosphate(3-) + AMP + 4-(2'-carboxyphenyl)-4-oxobutyryl-CoA <-> CoA + 2-succinatobenzoate + ATP | intracellular | 6.2.1.26 | MS0864 or MetaCyc_GHGM_899_MONOMER | -
MNXR4945_i: (1R,6R)-6-hydroxy-2-succinylcyclohexa-2,4-diene-1-carboxylate hydrolyase (2-succinylbenzoate-forming) | 2-succinatobenzoate + H2O <-> (1R,6R)-2-(3-carboxylatopropanoyl)-6-hydroxycyclohexa-2,4-diene-1-carboxylate | intracellular | 4.2.1.113 | MS1791 or MetaCyc_GHGM_1845_MONOMER | -
MNXR57288_i: 2-succinyl-6-hydroxy-2,4-cyclohexadiene-1-carboxylate synthase | (1R,6R)-2-(3-carboxylatopropanoyl)-6-hydroxycyclohexa-2,4-diene-1-carboxylate + pyruvate <-> 2-succinyl-5-enolpyruvyl-6-hydroxy-3-cyclohexene-1-carboxylate | intracellular | 4.2.99.20 | MS1793 or MetaCyc_GHGM_1847_MONOMER | -
MNXR57284_i: 2-succinyl-5-enolpyruvyl-6-hydroxy-3-cyclohexene-1-carboxylate synthase | H(+) + 2-oxoglutarate + isochorismate(2-) <-> CO(2) + 2-succinyl-5-enolpyruvyl-6-hydroxy-3-cyclohexene-1-carboxylate | intracellular | 2.2.1.9 | MS1794 or MetaCyc_GHGM_1848_MONOMER | -
MNXR59899_i: all-trans-polyprenyl diphosphate:1,4-dihydroxy-2-naphthoate polyprenyltransferase | 1,4-dihydroxy-2-naphthoate + all-trans-Octaprenyl diphosphate <-> diphosphate(3-) + CO(2) + 2-Demethylmenaquinone | intracellular | 2.5.1.74 | MS1840 | -
MNXR60301_i: R06858 | 1,4-dihydroxy-2-naphthoate + Phytyl diphosphate <-> diphosphate(3-) + CO(2) + demethylphylloquinone | intracellular | 2.5.1.- | MS1840 | -
MNXR3070_i: chorismate hydroxymutase | chorismate(2-) <-> isochorismate(2-) | intracellular | 5.4.4.2, 5.4.99.6 | MS1795 or MetaCyc_GHGM_1849_MONOMER | -
MNXR32524_i: L-tyrosine:2-oxoglutarate aminotransferase | 2-oxoglutarate + L-tyrosine zwitterion <-> 3-(4-hydroxyphenyl)pyruvate + L-glutamate | intracellular | 2.6.1.1, 2.6.1.5, 2.6.1.57, 2.6.1.9 | MS1031 or MS1574 or MS1891 or MetaCyc_GHGM_1067_MONOMER | -
MNXR9109_i: 1,4-dihydroxy-2-naphthoyl-CoA hydrolase | H2O + 1,4-dihydroxy-2-naphthoyl-CoA(4-) <-> H(+) + CoA + 1,4-dihydroxy-2-naphthoate | intracellular | 3.1.2.28 | MetaCyc_GHGM_742_MONOMER | -

Genes: MS1793, MetaCyc_GHGM_1847_MONOMER, MS1792, MetaCyc_GHGM_1846_MONOMER, MS0864, MetaCyc_GHGM_899_MONOMER, MS1791, MetaCyc_GHGM_1845_MONOMER, MS1794, MetaCyc_GHGM_1848_MONOMER, MS1795, MetaCyc_GHGM_1849_MONOMER, MS1840, MS1031, MS1574, MS1891, MetaCyc_GHGM_1067_MONOMER, MetaCyc_GHGM_742_MONOMER